Fructose and mannose metabolism in Bacteroides sp.
Subsystem of Bacteroides sp. 9_1_42FAA (cgj-tang/MAMBO_MCMC_run), a genome-scale metabolic model of Bacteroides sp.. It holds 4 reactions and 7 genes.
The model file names no subsystems; reactions are grouped by the subsystem or pathway that their identifiers have in BiGG, VMH, KEGG or MetaCyc, so a group may be only a fragment of its pathway.

1. D-Fructose 1-phosphate D-glyceraldehyde-3-phosphate-lyase (FBA2), EC 4.1.2.13
   D-Fructose 1-phosphate <-> Dihydroxyacetone phosphate + D-Glyceraldehyde  (cytosol)
   Genes: 0000000.0.peg.4366

2. GDP-L-fucose synthase (GFUCS), EC 1.1.1.271
   GDP-4-dehydro-6-deoxy-alpha-D-mannose(2-) + H+ + NADPH -> GDP-L-fucose(2-) + NADP+  (cytosol)
   Genes: 0000000.0.peg.1619 or 0000000.0.peg.221

3. Alpha-galactosidase (EC 3.2.1.22) (MANA4)
   H2O + mannotriose (beta-1,4) <-> D-Galactose + Melibiose  (cytosol)
   Genes: 0000000.0.peg.1118 or 0000000.0.peg.1125

4. D-sorbitol dehydrogenase (D-fructose producing) (SBTD_D2), EC 1.1.1.14
   NAD+ + D-glucitol -> D-Fructose + H+ + NADH  (cytosol)
   Genes: 0000000.0.peg.4225 or 0000000.0.peg.81

Genes: 0000000.0.peg.4366, 0000000.0.peg.1619, 0000000.0.peg.221, 0000000.0.peg.1118, 0000000.0.peg.1125, 0000000.0.peg.4225, 0000000.0.peg.81